One subsystem of MEintmetabat2297Balanced (celawson87/reverseEcology), a genome-scale metabolic model of an organism or community that the file does not name: 5 reactions and 3 genes.

1. dCTP aminohydrolase, EC 3.5.4.13
   H+ + H2O + dCTP => NH3 + dUTP  (cytoplasm)
   Genes: kb|g.236106.CDS.1339

2. deoxyuridine:orthophosphate 2-deoxy-D-ribosyltransferase, EC 2.4.2.1, 2.4.2.4, 2.4.2.23, 2.4.2.2
   H+ + Phosphate + Deoxyuridine <=> deoxyribose-1-phosphate + Uracil  (cytoplasm)
   Genes: kb|g.236106.CDS.844

3. UTP:ammonia ligase(ADP-forming), EC 6.3.4.2
   ATP + NH3 + UTP <=> ADP + 2 H+ + Phosphate + CTP  (cytoplasm)
   Genes: kb|g.236106.CDS.57

4. CTP aminohydrolase, EC 3.5.4.13
   H+ + H2O + CTP => NH3 + UTP  (cytoplasm)
   Genes: kb|g.236106.CDS.1339

5. UTP:ammonia ligase(ADP-forming), EC 6.3.4.2
   ATP + H2O + L-Glutamine + UTP => ADP + 2 H+ + Phosphate + CTP + L-Glutamate  (cytoplasm)
   Genes: kb|g.236106.CDS.57

Subsystem: pyrimidine conversions